One subsystem of OptFlux repository model STM_v1.0, a genome-scale metabolic model of Salmonella enterica subsp. enterica serovar Typhimurium str. LT2: 299 reactions and 198 genes (part 1 of 2).

reaction | equation | compartment | EC | gene rule | PMID
1 2 diacylglycerol transport via flipping periplasm to cytoplasm n C120 | 1-2-Diacyl-sn-glycerol-didodecanoyl-n-C120 [periplasm] -> 1-2-Diacyl-sn-glycerol-didodecanoyl-n-C120 [cytosol] | several | - | - | -
1 2 diacylglycerol transport via flipping periplasm to cytoplasm n C140 | 1-2-Diacyl-sn-glycerol-ditetradecanoyl-n-C140 [periplasm] -> 1-2-Diacyl-sn-glycerol-ditetradecanoyl-n-C140 [cytosol] | several | - | - | -
1 2 diacylglycerol transport via flipping periplasm to cytoplasm n C141 | 1-2-Diacyl-sn-glycerol-ditetradec-7-enoyl-n-C141 [periplasm] -> 1-2-Diacyl-sn-glycerol-ditetradec-7-enoyl-n-C141 [cytosol] | several | - | - | -
1 2 diacylglycerol transport via flipping periplasm to cytoplasm n C160 | 1-2-Diacyl-sn-glycerol-dihexadecanoyl-n-C160 [periplasm] -> 1-2-Diacyl-sn-glycerol-dihexadecanoyl-n-C160 [cytosol] | several | - | - | -
1 2 diacylglycerol transport via flipping periplasm to cytoplasm n C161 | 1-2-Diacyl-sn-glycerol-dihexadec-9-enoyl-n-C161 [periplasm] -> 1-2-Diacyl-sn-glycerol-dihexadec-9-enoyl-n-C161 [cytosol] | several | - | - | -
1 2 diacylglycerol transport via flipping periplasm to cytoplasm n C180 | 1-2-Diacyl-sn-glycerol-dioctadecanoyl-n-C180 [periplasm] -> 1-2-Diacyl-sn-glycerol-dioctadecanoyl-n-C180 [cytosol] | several | - | - | -
1 2 diacylglycerol transport via flipping periplasm to cytoplasm n C181 | 1-2-Diacyl-sn-glycerol-dioctadec-11-enoyl-n-C181 [periplasm] -> 1-2-Diacyl-sn-glycerol-dioctadec-11-enoyl-n-C181 [cytosol] | several | - | - | -
R Propane 1 2 diol facilitated transport periplasm | R-Propane-1-2-diol [periplasm] <-> R-Propane-1-2-diol [cytosol] | several | - | pduF [STM2037] | -
S Propane 1 2 diol facilitated transport periplasm | S-Propane-1-2-diol [periplasm] <-> S-Propane-1-2-diol [cytosol] | several | - | pduF [STM2037] | -
S Propane 1 2 diol facilitated transport 2 periplasm | S-Propane-1-2-diol [periplasm] <-> S-Propane-1-2-diol [cytosol] | several | - | pduF [STM2037] | -
1 4 alpha D glucan transport via ABC system periplasm | H2O [cytosol] + ATP [cytosol] + 1-4-alpha-D-glucan [periplasm] -> ADP [cytosol] + 1-4-alpha-D-glucan [cytosol] + Phosphate [cytosol] + H [cytosol] | several | - | malE [STM4229] and malF [STM4228] and malG [STM4227] and malK [STM4230] | -
2 3 diaminopropionate transport in via proton symport | H [periplasm] + 2-3-diaminopropionate [periplasm] -> H [cytosol] + 2-3-diaminopropionate [cytosol] | several | - | - | -
2 Acyl sn glycero 3 phosphatidate n C120 transporter via facilitated diffusion periplasm | 2-dodecanoyl-sn-glycerol-3-phosphate [periplasm] -> 2-dodecanoyl-sn-glycerol-3-phosphate [cytosol] | several | - | ygeD [STM3009] | -
2 Acyl sn glycero 3 phosphatidate n C140 transporter via facilitated diffusion periplasm | 2-tetradecanoyl-sn-glycerol-3-phosphate [periplasm] -> 2-tetradecanoyl-sn-glycerol-3-phosphate [cytosol] | several | - | ygeD [STM3009] | -
2 Acyl sn glycero 3 phosphatidate n C141 transporter via facilitated diffusion periplasm | 2-tetradec-7-enoyl-sn-glycerol-3-phosphate [periplasm] -> 2-tetradec-7-enoyl-sn-glycerol-3-phosphate [cytosol] | several | - | ygeD [STM3009] | -
2 Acyl sn glycero 3 phosphatidate n C160 transporter via facilitated diffusion periplasm | 2-hexadecanoyl-sn-glycerol-3-phosphate [periplasm] -> 2-hexadecanoyl-sn-glycerol-3-phosphate [cytosol] | several | - | ygeD [STM3009] | -
2 Acyl sn glycero 3 phosphatidate n C161 transporter via facilitated diffusion periplasm | 2-hexadec-9-enoyl-sn-glycerol-3-phosphate [periplasm] -> 2-hexadec-9-enoyl-sn-glycerol-3-phosphate [cytosol] | several | - | ygeD [STM3009] | -
2 Acyl sn glycero 3 phosphatidate n C180 transporter via facilitated diffusion periplasm | 2-octadecanoyl-sn-glycerol-3-phosphate [periplasm] -> 2-octadecanoyl-sn-glycerol-3-phosphate [cytosol] | several | - | ygeD [STM3009] | -
2 Acyl sn glycero 3 phosphatidate n C181 transporter via facilitated diffusion periplasm | 2-octadec-11-enoyl-sn-glycerol-3-phosphate [periplasm] -> 2-octadec-11-enoyl-sn-glycerol-3-phosphate [cytosol] | several | - | ygeD [STM3009] | -
2 Acyl sn glycero 3 phosphoethanolamine n C120 transporter via facilitated diffusion periplasm | 2-Acyl-sn-glycero-3-phosphoethanolamine-n-C120 [periplasm] -> 2-Acyl-sn-glycero-3-phosphoethanolamine-n-C120 [cytosol] | several | - | ygeD [STM3009] | -
2 Acyl sn glycero 3 phosphoethanolamine n C140 transporter via facilitated diffusion periplasm | 2-Acyl-sn-glycero-3-phosphoethanolamine-n-C140 [periplasm] -> 2-Acyl-sn-glycero-3-phosphoethanolamine-n-C140 [cytosol] | several | - | ygeD [STM3009] | -
2 Acyl sn glycero 3 phosphoethanolamine n C141 transporter via facilitated diffusion periplasm | 2-Acyl-sn-glycero-3-phosphoethanolamine-n-C141 [periplasm] -> 2-Acyl-sn-glycero-3-phosphoethanolamine-n-C141 [cytosol] | several | - | ygeD [STM3009] | -
2 Acyl sn glycero 3 phosphoethanolamine n C160 transporter via facilitated diffusion periplasm | 2-Acyl-sn-glycero-3-phosphoethanolamine-n-C160 [periplasm] -> 2-Acyl-sn-glycero-3-phosphoethanolamine-n-C160 [cytosol] | several | - | ygeD [STM3009] | -
2 Acyl sn glycero 3 phosphoethanolamine n C161 transporter via facilitated diffusion periplasm | 2-Acyl-sn-glycero-3-phosphoethanolamine-n-C161 [periplasm] -> 2-Acyl-sn-glycero-3-phosphoethanolamine-n-C161 [cytosol] | several | - | ygeD [STM3009] | -
2 Acyl sn glycero 3 phosphoethanolamine n C180 transporter via facilitated diffusion periplasm | 2-Acyl-sn-glycero-3-phosphoethanolamine-n-C180 [periplasm] -> 2-Acyl-sn-glycero-3-phosphoethanolamine-n-C180 [cytosol] | several | - | ygeD [STM3009] | -
2 Acyl sn glycero 3 phosphoethanolamine n C181 transporter via facilitated diffusion periplasm | 2-Acyl-sn-glycero-3-phosphoethanolamine-n-C181 [periplasm] -> 2-Acyl-sn-glycero-3-phosphoethanolamine-n-C181 [cytosol] | several | - | ygeD [STM3009] | -
2 Acyl sn glycero 3 phosphoglycerol n C120 transporter via facilitated diffusion periplasm | 2-Acyl-sn-glycero-3-phosphoglycerol-n-C120 [periplasm] -> 2-Acyl-sn-glycero-3-phosphoglycerol-n-C120 [cytosol] | several | - | ygeD [STM3009] | -
2 Acyl sn glycero 3 phosphoglycerol n C140 transporter via facilitated diffusion periplasm | 2-Acyl-sn-glycero-3-phosphoglycerol-n-C140 [periplasm] -> 2-Acyl-sn-glycero-3-phosphoglycerol-n-C140 [cytosol] | several | - | ygeD [STM3009] | -
2 Acyl sn glycero 3 phosphoglycerol n C141 transporter via facilitated diffusion periplasm | 2-Acyl-sn-glycero-3-phosphoglycerol-n-C141 [periplasm] -> 2-Acyl-sn-glycero-3-phosphoglycerol-n-C141 [cytosol] | several | - | ygeD [STM3009] | -
2 Acyl sn glycero 3 phosphoglycerol n C160 transporter via facilitated diffusion periplasm | 2-Acyl-sn-glycero-3-phosphoglycerol-n-C160 [periplasm] -> 2-Acyl-sn-glycero-3-phosphoglycerol-n-C160 [cytosol] | several | - | ygeD [STM3009] | -
2 Acyl sn glycero 3 phosphoglycerol n C161 transporter via facilitated diffusion periplasm | 2-Acyl-sn-glycero-3-phosphoglycerol-n-C161 [periplasm] -> 2-Acyl-sn-glycero-3-phosphoglycerol-n-C161 [cytosol] | several | - | ygeD [STM3009] | -
2 Acyl sn glycero 3 phosphoglycerol n C180 transporter via facilitated diffusion periplasm | 2-Acyl-sn-glycero-3-phosphoglycerol-n-C180 [periplasm] -> 2-Acyl-sn-glycero-3-phosphoglycerol-n-C180 [cytosol] | several | - | ygeD [STM3009] | -
2 Acyl sn glycero 3 phosphoglycerol n C181 transporter via facilitated diffusion periplasm | 2-Acyl-sn-glycero-3-phosphoglycerol-n-C181 [periplasm] -> 2-Acyl-sn-glycero-3-phosphoglycerol-n-C181 [cytosol] | several | - | ygeD [STM3009] | -
5 Dehydro D gluconate transport via proton symport reversible periplasm | H [periplasm] + 5-Dehydro-D-gluconate [periplasm] <-> H [cytosol] + 5-Dehydro-D-gluconate [cytosol] | several | - | idnT [STM4482] | -
4 aminobutyrate transport in via proton symport periplasm | H [periplasm] + 4-Aminobutanoate [periplasm] -> H [cytosol] + 4-Aminobutanoate [cytosol] | several | - | gabP [STM2793] | -
acetaldehyde reversible transport periplasm | Acetaldehyde [periplasm] <-> Acetaldehyde [cytosol] | several | - | none (spontaneous) | -
N acetylneuraminate proton symport periplasm | H [periplasm] + N-Acetylneuraminate [periplasm] -> H [cytosol] + N-Acetylneuraminate [cytosol] | several | - | nanT [STM3338] | -
O Acetyl L serine export via facilitated transport | O-Acetyl-L-serine [cytosol] -> O-Acetyl-L-serine [periplasm] | several | - | yfiK [STM2645] or ydeD [STM1517] | -
acetate reversible transport via proton symport periplasm | H [periplasm] + Acetate [periplasm] <-> H [cytosol] + Acetate [cytosol] | several | - | - | -
NaAcetate symport periplasm | Acetate [periplasm] + Sodium [periplasm] -> Acetate [cytosol] + Sodium [cytosol] | several | - | yjcG [STM4273] | -
adenine transport via proton symport reversible  periplasm | H [periplasm] + Adenine [periplasm] <-> H [cytosol] + Adenine [cytosol] | several | - | yicE [STM3747] | -
adenosine transport in via proton symport periplasm | H [periplasm] + Adenosine [periplasm] -> H [cytosol] + Adenosine [cytosol] | several | - | nupG [STM3113] or nupC [STM2409] | -
adenosine transport in via proton symport reversible periplasm | H [periplasm] + Adenosine [periplasm] <-> H [cytosol] + Adenosine [cytosol] | several | - | xapB [STM2421] | -
Adenosylcobalamin transport via ABC system periplasm | H2O [cytosol] + ATP [cytosol] + Adenosylcobalamin [periplasm] -> ADP [cytosol] + Phosphate [cytosol] + H [cytosol] + Adenosylcobalamin [cytosol] | several | - | btuC [STM1340] and btuD [STM1342] and btuF [STM0206] | -
2 oxoglutarate reversible transport via symport periplasm | H [periplasm] + 2-Oxoglutarate [periplasm] <-> H [cytosol] + 2-Oxoglutarate [cytosol] | several | - | kgtP [STM2654] | -
D alanyl D alanine DalaDala transport via ABC system periplasm | H2O [cytosol] + ATP [cytosol] + D-Alanyl-D-alanine [periplasm] -> ADP [cytosol] + Phosphate [cytosol] + H [cytosol] + D-Alanyl-D-alanine [cytosol] | several | - | dppA [STM3630] and dppB [STM3629] and dppC [STM3628] and dppD [STM3627] and dppF [STM3626] | -
L alanine transport via ABC system periplasm | H2O [cytosol] + ATP [cytosol] + L-Alanine [periplasm] -> ADP [cytosol] + Phosphate [cytosol] + H [cytosol] + L-Alanine [cytosol] | several | - | livF [STM3560] and livG [STM3561] and livH [STM3563] and livJ [STM3567] and livM [STM3562] | -
L alanine transport in via proton symport periplasm | H [periplasm] + L-Alanine [periplasm] -> H [cytosol] + L-Alanine [cytosol] | several | - | cycA [STM4398] | -
L alanine transport in via sodium symport periplasm | Sodium [periplasm] + L-Alanine [periplasm] -> Sodium [cytosol] + L-Alanine [cytosol] | several | - | yaaJ [STM0006] | -
allantoin transport in via proton symport periplasm | H [periplasm] + Allantoin [periplasm] <-> H [cytosol] + Allantoin [cytosol] | several | - | allP [STM0522] | -
aerobactin transport via ABC system periplasm | H2O [cytosol] + ATP [cytosol] + Aerobactin [periplasm] -> ADP [cytosol] + Phosphate [cytosol] + H [cytosol] + Aerobactin [cytosol] | several | - | fhuB [STM0194] and fhuC [STM0192] and fhuD [STM0193] | -
L asparagine transport via ABC system periplasm | H2O [cytosol] + ATP [cytosol] + L-Asparagine [periplasm] -> ADP [cytosol] + Phosphate [cytosol] + H [cytosol] + L-Asparagine [cytosol] | several | - | - | -
L asparagine reversible transport via proton symport periplasm | H [periplasm] + L-Asparagine [periplasm] <-> H [cytosol] + L-Asparagine [cytosol] | several | - | ansP [STM1584] | -
L aspartate transport via ABC system periplasm | H2O [cytosol] + ATP [cytosol] + L-Aspartate [periplasm] -> ADP [cytosol] + Phosphate [cytosol] + H [cytosol] + L-Aspartate [cytosol] | several | 3.6.3.21 | gltI [STM0665] and gltJ [STM0664] and gltK [STM0663] and gltL [STM0662] | -
Aspartate transport via proton symport 2 H  periplasm | 2 H [periplasm] + L-Aspartate [periplasm] -> L-Aspartate [cytosol] + 2 H [cytosol] | several | - | dctA [STM3614] | -
L aspartate transport in via proton symport periplasm | H [periplasm] + L-Aspartate [periplasm] -> H [cytosol] + L-Aspartate [cytosol] | several | - | gltP [STM4283] | -
beta alanine transport in via proton symport periplasm | H [periplasm] + beta-Alanine [periplasm] -> H [cytosol] + beta-Alanine [cytosol] | several | - | cycA [STM4398] | -
Cobinamide transport via ABC system uptake periplasm | H2O [cytosol] + ATP [cytosol] + Cobinamide [periplasm] -> ADP [cytosol] + Phosphate [cytosol] + H [cytosol] + Cobinamide [cytosol] | several | 3.6.3.33 | btuC [STM1340] and btuD [STM1342] and btuF [STM0206] | -
Cob 1 alamin transport via ABC system periplasm | H2O [cytosol] + ATP [cytosol] + Cob-I-alamin [periplasm] -> ADP [cytosol] + Phosphate [cytosol] + H [cytosol] + Cob-I-alamin [cytosol] | several | 3.6.3.33 | btuC [STM1340] and btuD [STM1342] and btuF [STM0206] | -
L Cysteinylglycine Cys Gly transport via ABC system periplasm | H2O [cytosol] + ATP [cytosol] + Cys-Gly [periplasm] -> ADP [cytosol] + Phosphate [cytosol] + H [cytosol] + Cys-Gly [cytosol] | several | - | dppA [STM3630] and dppB [STM3629] and dppC [STM3628] and dppD [STM3627] and dppF [STM3626] | -
choline transport via ABC system periplasm | H2O [cytosol] + ATP [cytosol] + Choline [periplasm] -> ADP [cytosol] + Phosphate [cytosol] + H [cytosol] + Choline [cytosol] | several | - | yehW [STM2162] and yehX [STM2163] and yehY [STM2164] and yehZ [STM2165] | -
CO2 transporter via diffusion periplasm | CO2 [periplasm] <-> CO2 [cytosol] | several | - | none (spontaneous) | -
coprogen transport via ABC system periplasm | H2O [cytosol] + ATP [cytosol] + coprogen [periplasm] -> ADP [cytosol] + Phosphate [cytosol] + H [cytosol] + coprogen [cytosol] | several | - | fhuB [STM0194] and fhuC [STM0192] and fhuD [STM0193] | -
L carnitine transport via ABC system periplasm | H2O [cytosol] + ATP [cytosol] + L-Carnitine [periplasm] -> ADP [cytosol] + Phosphate [cytosol] + H [cytosol] + L-Carnitine [cytosol] | several | - | proV [STM2809] and proW [STM2810] and proX [STM2811] | -
L carnitine outward transport H antiport | H [periplasm] + L-Carnitine [periplasm] <-> H [cytosol] + L-Carnitine [cytosol] | several | - | proP [STM4290] | -
Carnitinebutyrobetaine antiporter periplasm | gamma-butyrobetaine [cytosol] + L-Carnitine [periplasm] -> L-Carnitine [cytosol] + gamma-butyrobetaine [periplasm] | several | - | caiT [STM0074] | -
crotonobetaine transport via ABC system periplasm | H2O [cytosol] + ATP [cytosol] + crotonobetaine [periplasm] -> ADP [cytosol] + Phosphate [cytosol] + H [cytosol] + crotonobetaine [cytosol] | several | - | proV [STM2809] and proW [STM2810] and proX [STM2811] | -
cronobetaine outward transport H antiport | H [periplasm] + crotonobetaine [periplasm] <-> H [cytosol] + crotonobetaine [cytosol] | several | - | proP [STM4290] | -
L cystine uptake via ABC system periplasm | H2O [cytosol] + ATP [cytosol] + L-Cystine [periplasm] -> ADP [cytosol] + Phosphate [cytosol] + H [cytosol] + L-Cystine [cytosol] | several | 3.6.3.21 | - | -
cytidine transport in via proton symport periplasm | H [periplasm] + Cytidine [periplasm] -> H [cytosol] + Cytidine [cytosol] | several | - | nupG [STM3113] or nupC [STM2409] | -
cytidine transport in via proton symport reversible periplasm | H [periplasm] + Cytidine [periplasm] <-> H [cytosol] + Cytidine [cytosol] | several | - | xapB [STM2421] | -
deoxyadenosine transport in via proton symport periplasm | H [periplasm] + Deoxyadenosine [periplasm] -> H [cytosol] + Deoxyadenosine [cytosol] | several | - | nupC [STM2409] or nupG [STM3113] | -
D alanine transport in via proton symport periplasm | H [periplasm] + D-Alanine [periplasm] -> H [cytosol] + D-Alanine [cytosol] | several | - | cycA [STM4398] | -
M diaminopimelic acid ABC transport periplasm | H2O [cytosol] + ATP [cytosol] + meso-2-6-Diaminoheptanedioate [periplasm] -> ADP [cytosol] + Phosphate [cytosol] + H [cytosol] + meso-2-6-Diaminoheptanedioate [cytosol] | several | - | fliY [STM1954] | -
deoxycytidine transport in via proton symport periplasm | H [periplasm] + Deoxycytidine [periplasm] -> H [cytosol] + Deoxycytidine [cytosol] | several | - | nupG [STM3113] or nupC [STM2409] | -
deoxyguanosine transport in via proton symport periplasm | H [periplasm] + Deoxyguanosine [periplasm] -> H [cytosol] + Deoxyguanosine [cytosol] | several | - | nupG [STM3113] | -
Dihydroxyacetone transport via facilitated diffusion periplasm | Dihydroxyacetone [periplasm] <-> Dihydroxyacetone [cytosol] | several | - | - | -
deoxyinosine transport in via proton symport periplasm | H [periplasm] + Deoxyinosine [periplasm] -> H [cytosol] + Deoxyinosine [cytosol] | several | - | nupG [STM3113] | -
D serine transport in via proton symport periplasm | H [periplasm] + D-Serine [periplasm] -> H [cytosol] + D-Serine [cytosol] | several | - | cycA [STM4398] | -
deoxyuridine transport in via proton symport periplasm | H [periplasm] + Deoxyuridine [periplasm] -> H [cytosol] + Deoxyuridine [cytosol] | several | - | nupC [STM2409] or nupG [STM3113] | -
D lactate transport via proton symport periplasm | H [periplasm] + D-Lactate [periplasm] <-> H [cytosol] + D-Lactate [cytosol] | several | - | lldP [STM3692] | -
ethanolamine transport in via proton symport | H [periplasm] + Ethanolamine [periplasm] -> H [cytosol] + Ethanolamine [cytosol] | several | - | eutH [STM2460] | -
ethanol reversible transport via proton symport periplasm | H [periplasm] + Ethanol [periplasm] <-> H [cytosol] + Ethanol [cytosol] | several | - | - | -
Fructose 6 phosphate transport via phosphate antiport periplasm | 2 Phosphate [cytosol] + D-Fructose-6-phosphate [periplasm] -> D-Fructose-6-phosphate [cytosol] + 2 Phosphate [periplasm] | several | - | uhpT [STM3787] | -
formaldehyde transport via diffusion periplasm | Formaldehyde [periplasm] <-> Formaldehyde [cytosol] | several | - | none (spontaneous) | -
enterochelin transport secretion | H [periplasm] + Enterochelin [cytosol] -> H [cytosol] + Enterochelin [periplasm] | several | - | ybdA [STM0593] | -
L fucose transport via proton symport periplasm | H [periplasm] + L-Fucose [periplasm] <-> H [cytosol] + L-Fucose [cytosol] | several | - | fucP [STM2975] | -
Fumarate transport via proton symport 2 H  periplasm | 2 H [periplasm] + Fumarate [periplasm] -> Fumarate [cytosol] + 2 H [cytosol] | several | - | dctA [STM3614] | -
succinatefumarate antiporter periplasm | Succinate [cytosol] + Fumarate [periplasm] <-> Fumarate [cytosol] + Succinate [periplasm] | several | - | dcuB [STM4301] or dcuC [STM0627] or dcuA [STM4325] or STM3599 | -
succinate transport via proton symport 2 H  periplasm | 2 H [periplasm] + Succinate [periplasm] -> Succinate [cytosol] + 2 H [cytosol] | several | - | dctA [STM3614] | -
Citrate transport via succinate antiport periplasm | Succinate [cytosol] + Citrate [periplasm] -> Citrate [cytosol] + Succinate [periplasm] | several | - | citT [STM0618] | -
Succintate transport via proton symport 3 H  periplasm | 3 H [periplasm] + Succinate [periplasm] -> Succinate [cytosol] + 3 H [cytosol] | several | - | dcuB [STM4301] or dcuA [STM4325] or STM3599 | -
succinate transport out via proton antiport periplasm | H [periplasm] + Succinate [cytosol] -> H [cytosol] + Succinate [periplasm] | several | - | - | -
sn glycerol 3 phosphocholine transport via ABC system periplasm | H2O [cytosol] + ATP [cytosol] + sn-Glycero-3-phosphocholine [periplasm] -> ADP [cytosol] + Phosphate [cytosol] + H [cytosol] + sn-Glycero-3-phosphocholine [cytosol] | several | - | ugpA [STM3556] and ugpB [STM3557] and ugpC [STM3554] and ugpE [STM3555] | -
sn glycerol 3 phosphoethanolamine transport via ABC system periplasm | H2O [cytosol] + ATP [cytosol] + sn-Glycero-3-phosphoethanolamine [periplasm] -> ADP [cytosol] + Phosphate [cytosol] + H [cytosol] + sn-Glycero-3-phosphoethanolamine [cytosol] | several | - | ugpA [STM3556] and ugpB [STM3557] and ugpC [STM3554] and ugpE [STM3555] | -
sn glycerol 3 phosphoglycerol transport via ABC system periplasm | H2O [cytosol] + ATP [cytosol] + Glycerophosphoglycerol [periplasm] -> ADP [cytosol] + Phosphate [cytosol] + H [cytosol] + Glycerophosphoglycerol [cytosol] | several | - | ugpA [STM3556] and ugpB [STM3557] and ugpC [STM3554] and ugpE [STM3555] | -
sn glycerol 3 phosphoethanolamine transport via ABC system periplasm | H2O [cytosol] + ATP [cytosol] + sn-Glycero-3-phospho-1-inositol [periplasm] -> ADP [cytosol] + Phosphate [cytosol] + H [cytosol] + sn-Glycero-3-phospho-1-inositol [cytosol] | several | - | ugpA [STM3556] and ugpB [STM3557] and ugpC [STM3554] and ugpE [STM3555] | -
sn glycerol 3 phosphoserine transport via ABC system periplasm | H2O [cytosol] + ATP [cytosol] + Glycerophosphoserine [periplasm] -> ADP [cytosol] + Phosphate [cytosol] + H [cytosol] + Glycerophosphoserine [cytosol] | several | - | ugpA [STM3556] and ugpB [STM3557] and ugpC [STM3554] and ugpE [STM3555] | -
Glucose 6 phosphate transport via phosphate antiport periplasm | 2 Phosphate [cytosol] + D-Glucose-6-phosphate [periplasm] -> D-Glucose-6-phosphate [cytosol] + 2 Phosphate [periplasm] | several | - | uhpT [STM3787] | -
D galactonate transport via proton symport periplasm | H [periplasm] + D-Galactonate [periplasm] -> H [cytosol] + D-Galactonate [cytosol] | several | - | dgoT [STM3827] | -
D galactarte transport via proton symport reversible periplasm | H [periplasm] + D-Galactarate [periplasm] <-> H [cytosol] + D-Galactarate [cytosol] | several | - | gudT [STM2962] | -
D galacturonate transport via proton symport reversible periplasm | H [periplasm] + D-Galacturonate [periplasm] <-> H [cytosol] + D-Galacturonate [cytosol] | several | - | STM3134 | -
D galactose transport via ABC system periplasm | H2O [cytosol] + ATP [cytosol] + D-Galactose [periplasm] -> ADP [cytosol] + Phosphate [cytosol] + H [cytosol] + D-Galactose [cytosol] | several | 3.6.3.17 | mglA [STM2189] and mglB [STM2190] and mglC [STM2188] | -
D galactose transport in via proton symport periplasm | H [periplasm] + D-Galactose [periplasm] -> H [cytosol] + D-Galactose [cytosol] | several | - | galP [STM3091] | -
D Glucosamine 6 phosphate transport via phosphate antiport periplasm | 2 Phosphate [cytosol] + D-Glucosamine-6-phosphate [periplasm] -> D-Glucosamine-6-phosphate [cytosol] + 2 Phosphate [periplasm] | several | - | uhpT [STM3787] | -
D gluconate transport via proton symport reversible periplasm | H [periplasm] + D-Gluconate [periplasm] <-> H [cytosol] + D-Gluconate [cytosol] | several | - | gntT [STM3512] or idnT [STM4482] or gntU [STM3541] | -
D glucarate transport via proton symport reversible periplasm | H [periplasm] + D-Glucarate [periplasm] <-> H [cytosol] + D-Glucarate [cytosol] | several | - | gudT [STM2962] | -
D glucuronate transport via proton symport reversible periplasm | H [periplasm] + D-Glucuronate [periplasm] <-> H [cytosol] + D-Glucuronate [cytosol] | several | - | STM3134 or kdgT [STM0161] | -
D glucose transport via ABC system periplasm | H2O [cytosol] + ATP [cytosol] + D-Glucose [periplasm] -> ADP [cytosol] + Phosphate [cytosol] + H [cytosol] + D-Glucose [cytosol] | several | 3.6.3.17 | mglA [STM2189] and mglB [STM2190] and mglC [STM2188] | -
D glucose transport in via proton symport periplasm | H [periplasm] + D-Glucose [periplasm] -> H [cytosol] + D-Glucose [cytosol] | several | - | galP [STM3091] | -
L glutamine transport via ABC system periplasm | H2O [cytosol] + ATP [cytosol] + L-Glutamine [periplasm] -> ADP [cytosol] + Phosphate [cytosol] + H [cytosol] + L-Glutamine [cytosol] | several | 3.6.3.21 | glnH [STM0830] and glnP [STM0829] and glnQ [STM0828] | -
L glutamate transport via ABC system periplasm | H2O [cytosol] + ATP [cytosol] + L-Glutamate [periplasm] -> ADP [cytosol] + Phosphate [cytosol] + H [cytosol] + L-Glutamate [cytosol] | several | 3.6.3.21 | gltI [STM0665] and gltJ [STM0664] and gltK [STM0663] and gltL [STM0662] | -
L glutamate transport via proton symport reversible periplasm | H [periplasm] + L-Glutamate [periplasm] <-> H [cytosol] + L-Glutamate [cytosol] | several | - | gltP [STM4283] | -
Naglutamate symport periplasm | Sodium [periplasm] + L-Glutamate [periplasm] -> L-Glutamate [cytosol] + Sodium [cytosol] | several | - | gltS [STM3746] | -
Glyceraldehyde facilitated diffusion periplasm | D-Glyceraldehyde [periplasm] <-> D-Glyceraldehyde [cytosol] | several | - | glpF [STM4087] | -
Glycine betaine transport via ABC system periplasm | H2O [cytosol] + ATP [cytosol] + Glycine-betaine [periplasm] -> ADP [cytosol] + Phosphate [cytosol] + H [cytosol] + Glycine-betaine [cytosol] | several | - | yehW [STM2162] and yehX [STM2163] and yehY [STM2164] and yehZ [STM2165] | -
sn Glycerol 3 phosphate transport via ABC system periplasm | H2O [cytosol] + ATP [cytosol] + Glycerol-3-phosphate [periplasm] -> ADP [cytosol] + Phosphate [cytosol] + H [cytosol] + Glycerol-3-phosphate [cytosol] | several | 3.6.3.20 | ugpA [STM3556] and ugpB [STM3557] and ugpC [STM3554] and ugpE [STM3555] | -
Glycerol 3 phosphate phosphate antiporter periplasm | Phosphate [cytosol] + Glycerol-3-phosphate [periplasm] -> Phosphate [periplasm] + Glycerol-3-phosphate [cytosol] | several | - | glpT [STM2283] | -
D glycerate transport via proton symport reversible periplasm | H [periplasm] + R-Glycerate [periplasm] <-> H [cytosol] + R-Glycerate [cytosol] | several | - | gudT [STM2962] | -
glycolate transport via proton symport reversible periplasm | H [periplasm] + Glycolate [periplasm] <-> H [cytosol] + Glycolate [cytosol] | several | - | lldP [STM3692] | -
glycolate transport via sodium symport periplasm | Sodium [periplasm] + Glycolate [periplasm] -> Sodium [cytosol] + Glycolate [cytosol] | several | - | yjcG [STM4273] | -
glycerol transport via channel periplasm | Glycerol [cytosol] <-> Glycerol [periplasm] | several | - | glpF [STM4087] (can also be spontaneous) | -
glycine transport in via proton symport periplasm | H [periplasm] + Glycine [periplasm] -> H [cytosol] + Glycine [cytosol] | several | - | cycA [STM4398] | -
guanosine transport in via proton symport periplasm | H [periplasm] + Guanosine [periplasm] -> H [cytosol] + Guanosine [cytosol] | several | - | nupG [STM3113] | -
guanine transport in via proton symport periplasm | H [periplasm] + Guanine [periplasm] -> H [cytosol] + Guanine [cytosol] | several | - | yicE [STM3747] | -
Guanine transport via diffusion periplasm | Guanine [periplasm] <-> Guanine [cytosol] | several | - | - | -
H2O transport via diffusion periplasm | H2O [periplasm] <-> H2O [cytosol] | several | - | none (spontaneous) | -
h2s transport periplasm | Hydrogen-sulfide [cytosol] -> Hydrogen-sulfide [periplasm] | several | - | none (spontaneous) | -
hydrogen transport diffusion periplasm | H2 [periplasm] <-> H2 [cytosol] | several | - | none (spontaneous) | -
L histidine transport via ABC system periplasm | H2O [cytosol] + ATP [cytosol] + L-Histidine [periplasm] -> ADP [cytosol] + Phosphate [cytosol] + H [cytosol] + L-Histidine [cytosol] | several | 3.6.3.21 | hisJ [STM2354] and hisM [STM2352] and hisP [STM2351] and hisQ [STM2353] | -
L histidine reversible transport via proton symport periplasm | H [periplasm] + L-Histidine [periplasm] <-> H [cytosol] + L-Histidine [cytosol] | several | - | aroP [STM0150] | -
L homoserineserine efflux via proton symport | H [periplasm] + L-Homoserine [cytosol] -> H [cytosol] + L-Homoserine [periplasm] | several | - | ybiF [STM0832] or rthB [STM3960] | -
Hypoxanthine transport periplasm | Hypoxanthine [periplasm] <-> Hypoxanthine [cytosol] | several | - | - | -
L idonate transport via proton symport reversible periplasm | H [periplasm] + L-Idonate [periplasm] <-> H [cytosol] + L-Idonate [cytosol] | several | 3.6.3 | idnT [STM4482] | -
L isoleucine transport via ABC system periplasm | H2O [cytosol] + ATP [cytosol] + L-Isoleucine [periplasm] -> ADP [cytosol] + Phosphate [cytosol] + H [cytosol] + L-Isoleucine [cytosol] | several | - | livF [STM3560] and livG [STM3561] and livH [STM3563] and livJ [STM3567] and livM [STM3562] | -
L isoleucine reversible transport via proton symport periplasm | H [periplasm] + L-Isoleucine [periplasm] <-> H [cytosol] + L-Isoleucine [cytosol] | several | - | brnQ [STM0399] | -
inosine transport in via proton symport periplasm | H [periplasm] + Inosine [periplasm] -> H [cytosol] + Inosine [cytosol] | several | - | nupG [STM3113] | -
inosine transport in via proton symport reversible periplasm | H [periplasm] + Inosine [periplasm] <-> H [cytosol] + Inosine [cytosol] | several | - | xapB [STM2421] | -
KDO 2 lipid IV A transport via ABC system periplasm | H2O [cytosol] + ATP [cytosol] + KDO-2-lipid-IV-A [cytosol] -> ADP [cytosol] + Phosphate [cytosol] + H [cytosol] + KDO-2-lipid-IV-A [periplasm] | several | - | msbA [STM0984] | -
L leucine transport via ABC system periplasm | H2O [cytosol] + ATP [cytosol] + L-Leucine [periplasm] -> ADP [cytosol] + Phosphate [cytosol] + H [cytosol] + L-Leucine [cytosol] | several | - | (livF [STM3560] and livG [STM3561] and livH [STM3563] and livJ [STM3567] and livM [STM3562]) or (livF [STM3560] and livG [STM3561] and livH [STM3563] and livK [STM3564] and livM [STM3562]) | -
L leucine reversible transport via proton symport periplasm | H [periplasm] + L-Leucine [periplasm] <-> H [cytosol] + L-Leucine [cytosol] | several | - | brnQ [STM0399] | -
L Lyxose transport via proton symport periplasm | H [periplasm] + L-Lyxose [periplasm] -> H [cytosol] + L-Lyxose [cytosol] | several | - | rhaT [STM4050] | -
L lactate reversible transport via proton symport periplasm | H [periplasm] + L-Lactate [periplasm] <-> H [cytosol] + L-Lactate [cytosol] | several | - | lldP [STM3692] | -
D Malate transport via proton symport 2 H  periplasm | 2 H [periplasm] + D-Malate [periplasm] -> D-Malate [cytosol] + 2 H [cytosol] | several | - | dctA [STM3614] | -
maltohexaose transport via ABC system periplasm | H2O [cytosol] + ATP [cytosol] + Maltohexaose [periplasm] -> ADP [cytosol] + Phosphate [cytosol] + H [cytosol] + Maltohexaose [cytosol] | several | - | malE [STM4229] and malF [STM4228] and malG [STM4227] and malK [STM4230] | -
maltopentaose transport via ABC system periplasm | H2O [cytosol] + ATP [cytosol] + Maltopentaose [periplasm] -> ADP [cytosol] + Phosphate [cytosol] + H [cytosol] + Maltopentaose [cytosol] | several | - | malE [STM4229] and malF [STM4228] and malG [STM4227] and malK [STM4230] | -
Maltotriose transport via ABC system periplasm | H2O [cytosol] + ATP [cytosol] + Maltotriose [periplasm] -> ADP [cytosol] + Phosphate [cytosol] + H [cytosol] + Maltotriose [cytosol] | several | 3.6.3 | malE [STM4229] and malF [STM4228] and malG [STM4227] and malK [STM4230] | -
maltotetraose transport via ABC system periplasm | H2O [cytosol] + ATP [cytosol] + Maltotetraose [periplasm] -> ADP [cytosol] + Phosphate [cytosol] + H [cytosol] + Maltotetraose [cytosol] | several | 3.6.3 | malE [STM4229] and malF [STM4228] and malG [STM4227] and malK [STM4230] | -
maltose transport via ABC system periplasm | H2O [cytosol] + ATP [cytosol] + Maltose [periplasm] -> ADP [cytosol] + Phosphate [cytosol] + H [cytosol] + Maltose [cytosol] | several | 3.6.3.19 | malE [STM4229] and malF [STM4228] and malG [STM4227] and malK [STM4230] | -
Malate transport via proton symport 2 H  periplasm | 2 H [periplasm] + L-Malate [periplasm] -> L-Malate [cytosol] + 2 H [cytosol] | several | - | dctA [STM3614] | -
Mannose 6 phosphate transport via phosphate antiport periplasm | 2 Phosphate [cytosol] + D-Mannose-6-phosphate [periplasm] -> D-Mannose-6-phosphate [cytosol] + 2 Phosphate [periplasm] | several | - | uhpT [STM3787] | -
D methionine transport via ABC system periplasm | H2O [cytosol] + ATP [cytosol] + D-Methionine [periplasm] -> ADP [cytosol] + Phosphate [cytosol] + H [cytosol] + D-Methionine [cytosol] | several | - | yaeE [STM0246] and abc [STM0247] and yaeC [STM0245] | -
L methionine S oxide transport via ABC system periplasm | H2O [cytosol] + ATP [cytosol] + L-Methionine-Sulfoxide [periplasm] -> ADP [cytosol] + Phosphate [cytosol] + H [cytosol] + L-Methionine-Sulfoxide [cytosol] | several | - | - | -
L methionine R oxide transport via ABC system periplasm | H2O [cytosol] + ATP [cytosol] + L-methionine-R-sulfoxide [periplasm] -> ADP [cytosol] + Phosphate [cytosol] + H [cytosol] + L-methionine-R-sulfoxide [cytosol] | several | - | - | -
L methionine transport via ABC system periplasm | H2O [cytosol] + ATP [cytosol] + L-Methionine [periplasm] -> ADP [cytosol] + Phosphate [cytosol] + H [cytosol] + L-Methionine [cytosol] | several | - | yaeE [STM0246] and abc [STM0247] and yaeC [STM0245] | -

Subsystem: Transport Inner Membrane